# O-Antigen nucleotide sugar biosynthesis - Streptococcus equi subsp. zooepidemicus ATCC 35246
KEGG pathway sezo00541
Organism: Streptococcus equi subsp. zooepidemicus ATCC 35246 (Prokaryotes > Bacteria > Bacilli > Streptococcus)
Derived from the reference map by orthology, which does not show that the pathway is active here.
Class: Metabolism > Glycan biosynthesis and metabolism

dTDP-L-Rha biosynthesis, Glc-1P => dTDP-L-Rha (module M00793, complete in this genome):
1) D-Glucose 1-phosphate => dTDP-glucose. dTTP + D-Glucose 1-phosphate <=> Diphosphate + dTDP-glucose (R02328, EC 2.7.7.24). Catalysed by glucose-1-phosphate thymidylyltransferase: rfbA (SeseC_01598).
2) dTDP-glucose => dTDP-4-oxo-6-deoxy-D-glucose. dTDP-glucose <=> dTDP-4-oxo-6-deoxy-D-glucose + H2O (R06513, EC 4.2.1.46). Catalysed by dTDP-glucose 4,6-dehydratase: rfbB (SeseC_01596).
3) dTDP-4-oxo-6-deoxy-D-glucose <=> dTDP-4-dehydro-beta-L-rhamnose (R06514, EC 5.1.3.13). Catalysed by dTDP-4-dehydrorhamnose 3,5-epimerase: rfbC (SeseC_01597).
4) dTDP-4-dehydro-beta-L-rhamnose => dTDP-L-rhamnose. dTDP-L-rhamnose + NADP+ <=> dTDP-4-dehydro-beta-L-rhamnose + NADPH + H+ (R02777, EC 1.1.1.133). Catalysed by dTDP-4-dehydrorhamnose reductase: rfbD (SeseC_01120).

Further reactions:
* UDP-glucose => UDP-glucuronate. UDP-glucose + H2O + 2 NAD+ <=> UDP-glucuronate + 2 NADH + 2 H+ (R00286, EC 1.1.1.22). Catalysed by UDPglucose 6-dehydrogenase: ugd (SeseC_00232).
* D-Glucose 1-phosphate <=> UDP-glucose. UTP + D-Glucose 1-phosphate <=> Diphosphate + UDP-glucose (R00289, EC 2.7.7.9). Catalysed by UTP--glucose-1-phosphate uridylyltransferase: galU (SeseC_00233), galU (SeseC_00255).
* N-Acetyl-alpha-D-glucosamine 1-phosphate => UDP-N-acetyl-alpha-D-glucosamine. UTP + N-Acetyl-alpha-D-glucosamine 1-phosphate <=> Diphosphate + UDP-N-acetyl-alpha-D-glucosamine (R00416, EC 2.7.7.23). Catalysed by bifunctional UDP-N-acetylglucosamine pyrophosphorylase / glucosamine-1-phosphate N-acetyltransferase: glmU (SeseC_00234), glmU (SeseC_01989).

Other genes on the map:
* galE (SeseC_01134): UDP-glucose 4-epimerase [K01784; EC 5.1.3.2]
* galE (SeseC_02350): UDP-glucose 4-epimerase [K01784; EC 5.1.3.2]
* manA (SeseC_00431): mannose-6-phosphate isomerase Pmi [K01809; EC 5.3.1.8]

Modules complete in this genome:
* dTDP-L-Rha biosynthesis, Glc-1P => dTDP-L-Rha (M00793)
